Porphyrin and chlorophyll metabolism in Rickettsia conorii str. Malish 7
Subsystem of 272944.4 (emmamglass/PATHGENN), a genome-scale metabolic model of Rickettsia conorii str. Malish 7. It holds 22 reactions and 22 genes.
The model file names no subsystems; reactions are grouped by the subsystem or pathway that their identifiers have in BiGG, VMH, KEGG or MetaCyc, so a group may be only a fragment of its pathway.
Identifiers like mbry:B1812_16085 are KEGG genes, often of other species, which seem to stand in for this genome's matching genes.

1. Precorrin 5 <=> Precorrin 6X, EC 2.1.1.152
   S-Adenosyl-L-methionine + Precorrin 5 + H2O ⇌ S-Adenosyl-homocysteine + Acetate + Precorrin 6A + 2 H+  (cytosol)
   Genes: mbry:B1812_16085

2. Uroporphyrinogen Methyltransferase, EC 2.1.1.107
   2 S-Adenosyl-L-methionine + UroporphyrinogenIII ⇌ Precorrin 2 + 2 S-Adenosyl-homocysteine + H+  (cytosol)
   Genes: cbj:H04402_00992

3. Ferroxidase, Iron Ii:Oxygen Oxidoreductase, EC 1.16.3.1
   4 Fe2+ + O2 + 4 H+ ⇌ 4 fe3 + 2 H2O  (cytosol)
   Genes: magq:MGMAQ_2172

4. (S)-4-Amino-5-oxopentanoate 4,5-aminomutase, EC 5.4.3.8
   L-Glutamate1-semialdehyde ⇌ 5-Aminolevulinate  (cytosol)
   Genes: ncn:BZZ01_15460

5. 5-Aminolevulinate hydro-lyase(adding 5-aminolevulinate and, EC 4.2.1.24
   2 5-Aminolevulinate → Porphobilinogen + 2 H2O + H+  (cytosol)
   Genes: rco:RC0798

6. (4-[2-carboxyethyl]-3-[carboxymethyl]pyrrol-2-yl)methyltransferase (hydrolysing), EC 2.5.1.61, 4.3.1.8
   H2O + 4 Porphobilinogen → 4 NH3 + Hydroxymethylbilane  (cytosol)
   Genes: rco:RC0706

7. Hydroxymethylbilane hydro-lyase(cyclizing), EC 4.2.1.75
   Hydroxymethylbilane ⇌ UroporphyrinogenIII + H2O  (cytosol)
   Genes: echv:ECHSTV_0631 or cbj:H04402_00992

8. Uroporphyrinogen Iii Decarboxylase, EC 4.1.1.37
   4 H+ + UroporphyrinogenIII → 4 CO2 + CoproporphyrinogenIII  (cytosol)
   Genes: rco:RC1374

9. Coproporphyrinogen Iii Oxidase, EC 1.3.3.3
   CoproporphyrinogenIII + O2 + 2 H+ → ProtoporphyrinogenIX + 2 H2O + 2 CO2  (cytosol)
   Genes: rco:RC1369

10. Coproporphyrinogen-Iii:S-Adenosyl-L-Methionine Oxidoreductase(Decarboxylating), EC 1.3.98.3, 1.3.99.22
   2 S-Adenosyl-L-methionine + CoproporphyrinogenIII ⇌ 2 CO2 + 2 L-Methionine + ProtoporphyrinogenIX + 2 5'-Deoxyadenosine  (cytosol)
   Genes: aoe:Clos_1230

11. Protoporphyrinogen-IX:oxygen oxidoreductase, EC 1.3.3.4
   3 O2 + 2 ProtoporphyrinogenIX ⇌ 6 H2O + 2 Protoporphyrin  (cytosol)

12. FCLT, EC 4.99.1.1
   Protoporphyrin + Fe2+ ⇌ Heme + 2 H+  (cytosol)
   Genes: rco:RC1373

13. Heme O Biosynthesis, EC 2.5.1.-
   Heme + Farnesyldiphosphate + H2O ⇌ hemeO + PPi + H+  (cytosol)
   Genes: rco:RC0469

14. rxn05121
   hemeO ⇌ hemeA  (cytosol)
   Genes: rco:RC0343 or rmc:RMONA_04110

15. CobT, EC 2.4.2.21
   Dimethylbenzimidazole + Nicotinate ribonucleotide ⇌ alpha-Ribazole 5'-phosphate + H+ + Niacin  (cytosol)
   Genes: bpsa:BBU_1201 or haxi:HAALTHF_42550n

16. alpha-ribazole 5-phosphate phosphatase, EC 3.1.3.73
   H2O + alpha-Ribazole 5'-phosphate → alpha-Ribazole + Phosphate  (cytosol)
   Genes: kre:GWK63_00375

17. Glutamate--Trna Ligase, EC 6.1.1.17, 6.1.1.24
   tRNA-Glu + ATP + L-Glutamate ⇌ L-Glutamyl-tRNA-Glu + PPi + AMP + H+  (cytosol)
   Genes: rco:RC0448 or rhe:Rh054_05295 or rco:RC0966

18. Anaerobic Cobalt Chelatase, EC 4.99.1.3
   Co2+ + Sirohydrochlorin ⇌ Cobalt-precorrin 2 + 2 H+  (cytosol)
   Genes: kal:KALB_1452

19. rxn11665
   Mg-Protoporphyrin IX 13-monomethyl ester + H2O + A ⇌ 13(1)-Hydroxy-Mg-protoporphyrin IX 13-monomethyl ester + AH2  (cytosol)
   Genes: pdi:BDI_1345

20. rxn11666
   13(1)-Hydroxy-Mg-protoporphyrin IX 13-monomethyl ester + A ⇌ 13(1)-Oxo-Mg-protoporphyrin IX 13-monomethyl ester + AH2  (cytosol)
   Genes: pdi:BDI_1345

21. rxn11667
   13(1)-Oxo-Mg-protoporphyrin IX 13-monomethyl ester + A ⇌ Divinylprotochlorophyllide + AH2  (cytosol)
   Genes: pdi:BDI_1345

22. RXN-10642, EC 4.1.1.37
   UroporphyrinogenI + 4 H+ → CoproporphyrinogenI + 4 CO2  (cytosol)
   Genes: rco:RC1374